metaCyc (sthiele/pyasp): orcinol degradation
Organism: an organism or community that the file does not name
4 reactions.
The model file names no subsystems; reactions are grouped by the subsystem or pathway that their identifiers have in BiGG, VMH, KEGG or MetaCyc, so a group may be only a fragment of its pathway.

1. R305-RXN
   2,3,5-trihydroxytoluene: C7H8O3 + oxygen: O2 <=> H+: H + 2,4,6-trioxoheptanoate: C7H7O5  (CCO-CYTOSOL)

2. R306-RXN
   2,4,6-trioxoheptanoate: C7H7O5 + H2O: H2O <=> H+: H + acetylpyruvate: C5H5O4 + acetate: C2H3O2  (CCO-CYTOSOL)

3. Acetylpyruvate acetylhydrolase
   H2O: H2O + acetylpyruvate: C5H5O4 <=> H+: H + pyruvate: C3H3O3 + acetate: C2H3O2  (CCO-CYTOSOL)

4. orcinol,NADH:oxygen oxidoreductase (2-hydroxylating)
   H+: H + orcinol: C7H8O2 + oxygen: O2 + NADH: C21H27N7O14P2 <=> 2,3,5-trihydroxytoluene: C7H8O3 + H2O: H2O + NAD+: C21H26N7O14P2  (CCO-CYTOSOL)